KBase model GCF_000219535.2: Cysteine and methionine metabolism
Organism: Brevibacillus laterosporus LMG 15441
24 reactions and 24 genes.
The model file names no subsystems; reactions are grouped by the subsystem or pathway that their identifiers have in BiGG, VMH, KEGG or MetaCyc, so a group may be only a fragment of its pathway.

reaction | equation | compartment | EC | gene rule | PMID
acetyl-CoA:L-serine O-acetyltransferase | Acetyl-CoA + L-Serine => CoA + O-Acetyl-L-serine | cytosol | 2.3.1.30 | BRLA_RS00785 | -
O3-acetyl-L-serine:hydrogen-sulfide 2-amino-2-carboxyethyltransferase | H2S + O-Acetyl-L-serine => Acetate + L-Cysteine | cytosol | 2.5.1.47, 2.5.1.65 | BRLA_RS04090 and BRLA_RS12880 and BRLA_RS00635 and BRLA_RS07210 | -
O-Acetyl-L-homoserine succinate-lyase (adding cysteine) | L-Cysteine + O-Acetyl-L-homoserine <=> Acetate + H+ + Cystathionine | cytosol | 2.5.1.48 | BRLA_RS05320 | -
L-Cysteine hydrogen-sulfide-lyase (deaminating; pyruvate-forming) | H2O + L-Cysteine => NH3 + Pyruvate + H+ + H2S | cytosol | 4.1.99.1, 4.4.1.1, 4.4.1.28 | BRLA_RS19750 or BRLA_RS05325 | -
O4-succinyl-L-homoserine:hydrogen sulfide S-(3-amino-3-carboxypropyl)transferase | H2S + O-Succinyl-L-homoserine => Succinate + Homocysteine | cytosol | 2.5.1.-, 2.5.1.48 | BRLA_RS09865 | -
5-Methyltetrahydropteroyltri-L-glutamate:L-homocysteine S-methyltransferase | Homocysteine + 5-Methyltetrahydropteroyltri-L-glutamate <=> L-Methionine + Tetrahydropteroyltri-L-glutamate | cytosol | 2.1.1.14 | BRLA_RS11640 | -
ATP:L-methionine S-adenosyltransferase | H2O + ATP + L-Methionine => Phosphate + PPi + S-Adenosyl-L-methionine + H+ | cytosol | 2.5.1.6 | BRLA_RS21195 | -
S-adenosyl-L-methionine carboxy-lyase [(5-deoxy-5-adenosyl)(3-aminopropyl)methylsulfonium-forming] | S-Adenosyl-L-methionine + H+ => CO2 + S-Adenosylmethioninamine | cytosol | 4.1.1.50 | BRLA_RS17125 | -
S-Adenosylmethioninamine:putrescine 3-aminopropyltransferase | Putrescine + S-Adenosylmethioninamine => H+ + 5-Methylthioadenosine + Spermidine | cytosol | 2.5.1.16 | BRLA_RS21650 | -
Methylthioadenosine methylthioribohydrolase | H2O + 5-Methylthioadenosine <=> Adenine + 5-Methylthio-D-ribose | cytosol | 3.2.2.16, 3.2.2.9 | BRLA_RS18870 | -
S-Adenosyl-L-homocysteine homocysteinylribohydrolase | H2O + S-Adenosyl-homocysteine <=> Adenine + S-Ribosylhomocysteine | cytosol | 3.2.2.9 | BRLA_RS18870 | -
ATP:S5-methyl-5-thio-D-ribose 1-phosphotransferase | ATP + 5-Methylthio-D-ribose <=> ADP + H+ + methylthioribose-1-phosphate | cytosol | 2.7.1.100 | BRLA_RS20210 | -
5-Methylthio-5-deoxy-D-ribose-1-phosphate ketol-isomerase | methylthioribose-1-phosphate <=> methylthioribulose-1-phosphate | cytosol | 5.3.1.23 | BRLA_RS12630 | -
S-Methyl-5-thio-D-ribulose-1-phosphate hydro-lyase | methylthioribulose-1-phosphate => H2O + 2,3-diketo5-methylthio-1-phosphopentane | cytosol | 4.2.1.109 | BRLA_RS20230 | -
2,3-diketo-5-methylthiopentyl-1-phosphate keto---enol-isomerase | 2,3-diketo5-methylthio-1-phosphopentane <=> 2-Hydroxy-3-keto-5-methylthiopentenyl-1-phosphate | cytosol | 3.1.3.77, 5.3.2.5 | BRLA_RS20220 | -
2-hydroxy-5-(methylthio)-3-oxopent-1-enyl phosphate phosphohydrolase | H2O + 2-Hydroxy-3-keto-5-methylthiopentenyl-1-phosphate => Phosphate + 1,2-dihydroxy-3-keto-5-methylthiopentene | cytosol | 3.1.3.77, 3.1.3.87 | BRLA_RS20225 | -
1,2-dihydroxy-5-(methylthio)pent-1-en-3-one:oxygen oxidoreductase (formate-forming) | O2 + 1,2-dihydroxy-3-keto-5-methylthiopentene => Formate + 2 H+ + 4-methylthio 2-oxobutyrate | cytosol | 1.13.11.54 | BRLA_RS20235 | -
2-keto-4-methylthiobutyrate transamination | L-Glutamate + 4-methylthio 2-oxobutyrate <=> 2-Oxoglutarate + L-Methionine | cytosol | 2.6.1.5, 2.6.1.57 | BRLA_RS18960 | -
5-Methyltetrahydrofolate:L-homocysteine S-methyltransferase | Homocysteine + 5-Methyltetrahydrofolate <=> L-Methionine + Tetrahydrofolate | cytosol | 2.1.1.13 | BRLA_RS07355 | -
S-Adenosyl-L-homocysteine hydrolase | H2O + S-Adenosyl-homocysteine <=> Homocysteine + Adenosine | cytosol | 3.3.1.1 | BRLA_RS16915 | -
O-acetyl-L-homoserine:hydrogen sulfide S-(3-amino-3-carboxypropyl)transferase | H2S + O-Acetyl-L-homoserine => Acetate + Homocysteine | cytosol | 2.5.1.49, 4.2.99.10 | BRLA_RS09865 | -
O-Succinyl-L-homoserine succinate-lyase (deaminating; 2-oxobutanoate-forming) | H2O + O-Succinyl-L-homoserine => NH3 + Succinate + H+ + 2-Oxobutyrate | cytosol | 2.5.1.48, 4.3.1.- | BRLA_RS05320 | -
Acetyl-CoA:L-homoserine O-acetyltransferase | Acetyl-CoA + L-Homoserine => CoA + O-Acetyl-L-homoserine | cytosol | 2.3.1.31 | BRLA_RS05740 | -
O-acetyl-L-homoserine acetate-lyase (L-homocysteine forming) | H2S2O3 + O-Acetyl-L-homoserine + trdrd => Acetate + H+ + Sulfite + Homocysteine + trdox | cytosol | - | BRLA_RS09865 | -